One subsystem of AGORA2 Mycobacterium avium subsp paratuberculosis S397, a genome-scale metabolic model of Mycobacterium avium subsp paratuberculosis S397, version 2.01: 24 reactions and 34 genes.
Reactions are grouped by the subsystem they have in other AGORA2 strains.

1. aconitase (half-reaction A, Citrate hydro-lyase), EC 4.2.1.3
   Citrate <-> cis-Aconitate + H2O  (cytoplasm)
   Genes: (WP_003876093.1 or MAPS_RS19400) and MAPS_RS19400

2. aconitase (half-reaction B, Isocitrate hydro-lyase), EC 4.2.1.3
   cis-Aconitate + H2O <-> Isocitrate  (cytoplasm)
   Genes: (MAPS_RS19400 or WP_003876093.1) and MAPS_RS19400

3. Isocitrate Dehydrogenase (NADP), EC 1.1.1.42
   Isocitrate + NADP+ -> 2-Oxoglutarate + CO2 + NADPH  (cytoplasm)
   Genes: 1010838.3.2309_10.peg or 1010838.3.2309_10.peg or 1010838.3.2310_7.peg

4. 2-oxoglutarate synthase (rev), EC 1.2.7.3
   CO2 + Reduced ferredoxin + Succinyl-CoA <-> 2-Oxoglutarate + CoA + Oxidized ferredoxin + H+  (cytoplasm)
   Genes: 1010838.3.3658_14.peg or 1010838.3.3659_15.peg

5. 2-oxoglutarate dehydrogenase, EC 1.2.4.2
   2-Oxoglutarate + H+ + Thiamine diphosphate -> 3-Carboxy-1-hydroxypropyl-ThPP + CO2  (cytoplasm)
   Genes: 1010838.3.3360_12_11.peg or 1010838.3.3360_12_11.peg

6. 3-Carboxy-1-hydroxypropyl-ThPP:lipoamide, EC 1.2.4.2
   3-Carboxy-1-hydroxypropyl-ThPP + lipoamide <-> S-Succinyldihydrolipoamide + Thiamine diphosphate  (cytoplasm)
   Genes: 1010838.3.3360_12_11.peg or 1010838.3.3360_12_11.peg

7. Isocitrate lyase, EC 4.1.3.1
   Isocitrate -> glyoxylate + Succinate  (cytoplasm)
   Genes: 1010838.3.1622_41.peg or 1010838.3.3681_41.peg or 1010838.3.4429_42.peg

8. succinate dehydrogenase
   FAD + Succinate -> FADH2 + Fumarate  (cytoplasm)
   Genes: MAPS_RS11595 or MAPS_RS11590 or (unknown gene and (MAPS_RS11585 or MAPS_RS09480 or WP_003874478.1) and (MAPS_RS11580 or MAPS_RS09485))

9. fumarate reductase, EC 1.3.99.1
   Fumarate + Ubiquinol-8 -> Ubiquinone-8 + Succinate  (cytoplasm)

10. succinate dehydrogenase (irreversible), EC 1.3.5.2
   Ubiquinone-8 + Succinate -> Fumarate + Ubiquinol-8  (cytoplasm)
   Genes: 1010838.3.2324_33.peg or 1010838.3.2325_29.peg

11. Fumarase, EC 4.2.1.2
   Fumarate + H2O <-> L-malate  (cytoplasm)
   Genes: 1010838.3.3198_36.peg

12. (S)-Malate:FAD oxidoreductase, irreversible
   FAD + L-malate -> FADH2 + Oxaloacetate  (cytoplasm)
   Genes: MAPS_RS14695 or WP_003875131.1

13. Malate Dehydrogenase, EC 1.1.1.299, 1.1.1.37
   L-malate + NAD+ <-> H+ + NADH + Oxaloacetate  (cytoplasm)
   Genes: 1010838.3.3355_38.peg

14. ITP oxaloacetate carboxy lyase adding ITP phosphoenolpyruvate forming, irreversible
   ITP(3-) + Oxaloacetate -> CO2 + IDP(3-) + Phosphoenolpyruvate  (cytoplasm)
   Genes: MAPS_RS02270

15. phosphoenolpyruvate carboxykinase, EC 4.1.1.49
   ATP + Oxaloacetate <-> ADP + CO2 + Phosphoenolpyruvate  (cytoplasm)

16. Oxaloacetate keto-enol-isomerase
   Oxaloacetate <-> enol-Oxaloacetate  (cytoplasm)
   Genes: MAPS_RS15885 or WP_003875365.1 or WP_003873246.1 or WP_003875382.1

17. Oxaloacetate synthase, reversible, EC 2.3.3.1, 2.3.3.3, 4.1.3.7
   Citrate + CoA + H+ <-> Acetyl-CoA + H2O + Oxaloacetate  (cytoplasm)
   Genes: 1010838.3.797.peg or 1010838.3.799.peg

18. Malate dehydrogenase (ubiquinone 8 as acceptor), EC 1.1.5.4
   L-malate + Ubiquinone-8 -> Oxaloacetate + Ubiquinol-8  (cytoplasm)
   Genes: 1010838.3.2960_40.peg

19. Malate dehydrogenase (menaquinone 8 as acceptor), EC 1.1.5.4
   L-malate + Menaquinone 8 -> Menaquinol 8 + Oxaloacetate  (cytoplasm)
   Genes: 1010838.3.2960_40.peg

20. malic enzyme (NAD), EC 1.1.1.38
   L-malate + NAD+ -> CO2 + NADH + Pyruvate  (cytoplasm)
   Genes: MAPS_RS16720

21. succinate dehydrogenase (irreversible) (menaquinone8)
   Menaquinone 8 + Succinate -> Fumarate + Menaquinol 8  (cytoplasm)
   Genes: 1010838.3.2324_33.peg or 1010838.3.2325_29.peg

22. succinyl-CoA synthetase (ADP-forming), EC 6.2.1.5
   ATP + CoA + Succinate <-> ADP + phosphate + Succinyl-CoA  (cytoplasm)
   Genes: 1010838.3.733_20.peg or 1010838.3.734_21.peg

23. succinyl-CoA:enzyme N6-(dihydrolipoyl)lysine S-succinyltransferase, irreversible
   dihydrolipoamide + Succinyl-CoA -> S-Succinyldihydrolipoamide + CoA  (cytoplasm)
   Genes: 1010838.3.3360_12_11.peg or 1010838.3.3360_12_11.peg

24. succinate dehyrdogenase, EC 1.3.99.1
   FADH2 + Ubiquinone-8 <-> FAD + Ubiquinol-8  (cytoplasm)
   Genes: ((MAPS_RS09485 or MAPS_RS11580) and (MAPS_RS09480 or MAPS_RS11585 or WP_003874478.1)) or MAPS_RS11595 or MAPS_RS11590

Subsystem: Citric acid cycle